One subsystem of Gut microbiome atlas model msp_0968c, a genome-scale metabolic model of Veillonella magna (metagenomic species pangenome msp_0968c): 8 reactions.
The model file names no subsystems; reactions are grouped by the subsystem or pathway that their identifiers have in BiGG, VMH, KEGG or MetaCyc, so a group may be only a fragment of its pathway.

1. UDP-N-acetylmuramoyl-L-alanyl-D-glutamyl-L-lysine:alanyl-D-alanine, EC 6.3.2.10
   ATP + Ala-Ala + UDP-N-acetylmuramoyl-L-alanyl-D-glutamyl-L-lysine → ADP + Phosphate + H+ + UDP-N-acetylmuramoyl-L-alanyl-D-glutamyl-L-lysyl-D-alanyl-D-alanine  (cytosol)

2. UDP-N-acetylmuramoyl-L-alanyl-D-glutamyl-L-lysine:alanyl-D-alanine, EC 6.3.2.10
   ATP + Ala-Ala + UDP-N-acetylmuramoyl-L-alanyl-gamma-D-glutamyl-L-lysine → ADP + Phosphate + H+ + UDPMurAc(oyl-L-Ala-D-gamma-Glu-L-Lys-D-Ala-D-Ala)  (cytosol)

3. UDPMurAc(oyl-L-Ala-D-gamma-Glu-L-Lys-D-Ala-D-Ala):undecaprenyl-, EC 2.7.8.13
   Undecaprenylphosphate + UDPMurAc(oyl-L-Ala-D-gamma-Glu-L-Lys-D-Ala-D-Ala) ⇌ UMP + MurAc(oyl-L-Ala-D-gamma-Glu-L-Lys-D-Ala-D-Ala)-diphospho- undecaprenol  (cytosol)

4. UDPMurAc(oyl-L-Ala-D-gamma-Glu-L-Lys-D-Ala-D-Ala):undecaprenyl-, EC 2.7.8.13
   Undecaprenylphosphate + UDP-N-acetylmuramoyl-L-alanyl-D-glutamyl-6-carboxy-L-lysyl-D-alanyl- D-alanine ⇌ UMP + Undecaprenyl-diphospho-N-acetylmuramoyl-L-alanyl-D-glutamyl-meso-2-6-diaminopimeloyl-D-alanyl-D-alanine  (cytosol)

5. UDP-N-acetylglucosamine-N-acetylmuramyl-(pentapeptide)pyrophosphoryl-undecaprenol N-acetylglucosamine transferase, EC 2.4.1.227
   UDP-N-acetylglucosamine + Undecaprenyl-diphospho-N-acetylmuramoyl-L-alanyl-D-glutamyl-meso-2-6-diaminopimeloyl-D-alanyl-D-alanine ⇌ UDP + Undecaprenyl-diphospho-N-acetylmuramoyl--N-acetylglucosamine-L-ala-D-glu-meso-2-6-diaminopimeloyl-D-ala-D-ala  (cytosol)

6. UDP-N-acetylglucosamine-N-acetylmuramyl-(pentapeptide)pyrophosphoryl-undecaprenol N-acetylglucosamine transferase, EC 2.4.1.227
   UDP-N-acetylglucosamine + MurAc(oyl-L-Ala-D-gamma-Glu-L-Lys-D-Ala-D-Ala)-diphospho- undecaprenol ⇌ UDP + Undecaprenyl-diphospho-N-acetylmuramoyl-(N-acetylglucosamine)-L-alanyl-gamma-D-glutamyl-L-lysyl-D-alanyl-D-alanine  (cytosol)

7. Undecaprenyl-diphospho-N-acetylmuramoyl-(N-acetylglucosamine)-, EC 6.3.1.2
   ATP + NH3 + Undecaprenyl-diphospho-N-acetylmuramoyl-(N-acetylglucosamine)-L-alanyl-gamma-D-glutamyl-L-lysyl-D-alanyl-D-alanine → ADP + Phosphate + H+ + Undecaprenyl-diphospho-N-acetylmuramoyl-(N-acetylglucosamine)-L-alanyl-D-isoglutaminyl-L-lysyl-D-alanyl-D-alanine  (cytosol)

8. Undecaprenyl-diphosphate phosphohydrolase, EC 3.6.1.27
   H2O + Bactoprenyl diphosphate → Phosphate + H+ + Undecaprenylphosphate  (cytosol)

Subsystem: Peptidoglycan biosynthesis